Cardiolipin Biosynthesis CL(15:0/16:0/24:0/24:0) (SMP0279164)

Organism: Mus musculus
Category: Metabolite Pathway / Metabolic

Description
Cardiolipin (CL) is an important component of the inner mitochondrial membrane where it constitutes about 20% of the total lipid composition. It is essential for the optimal function of numerous enzymes that are involved in mitochondrial energy metabolism (Wikipedia). Cardiolipin biosynthesis occurs mainly in the mitochondria, but there also exists an alternative synthesis route for CDP-diacylglycerol that takes place in the endoplasmic reticulum. This second route may supplement this pathway. All membrane-localized enzymes are coloured dark green in the image. First, dihydroxyacetone phosphate (or glycerone phosphate) from glycolysis is used by the cytosolic enzyme glycerol-3-phosphate dehydrogenase [NAD(+)] to synthesize sn-glycerol 3-phosphate. Second, the mitochondrial outer membrane enzyme glycerol-3-phosphate acyltransferase esterifies an acyl-group to the sn-1 position of sn-glycerol 3-phosphate to form 1-acyl-sn-glycerol 3-phosphate (lysophosphatidic acid or LPA). Third, the enzyme 1-acyl-sn-glycerol-3-phosphate acyltransferase converts LPA into phosphatidic acid (PA or 1,2-diacyl-sn-glycerol 3-phosphate) by esterifying an acyl-group to the sn-2 position of the glycerol backbone. PA is then transferred to the inner mitochondrial membrane to continue cardiolipin synthesis. Fourth, magnesium-dependent phosphatidate cytidylyltransferase catalyzes the conversion of PA into CDP-diacylglycerol. Fifth, CDP-diacylglycerol--glycerol-3-phosphate 3-phosphatidyltransferase synthesizes phosphatidylglycerophosphate (PGP). Sixth, phosphatidylglycerophosphatase and protein-tyrosine phosphatase dephosphorylates PGP to form phosphatidylglycerol (PG). Last, cardiolipin synthase catalyzes the synthesis of cardiolipin by transferring a phosphatidyl group from a second CDP-diacylglycerol to PG. It requires a divalent metal cation cofactor.

References
PMID 3027100, PMID 3755721, PMID 3015943, PMID 1721057, PMID 16682971, PMID 16141072